# Metabolic pathways - Halobacillus mangrovi (part 5 of 8)
KEGG pathway hmn01100
Organism: Halobacillus mangrovi (Prokaryotes > Bacteria > Bacilli > Halobacillus)
Genes are placed on KEGG's reference pathway by orthology. The organism may not use every step.

Homoprotocatechuate degradation, homoprotocatechuate => 2-oxohept-3-enedioate (module M00533, partly present):
Step 2: 2-Hydroxy-5-carboxymethylmuconate semialdehyde <=> 5-Carboxymethyl-2-hydroxymuconate. 2-Hydroxy-5-carboxymethylmuconate semialdehyde + NAD+ + H2O <=> 5-Carboxymethyl-2-hydroxymuconate + NADH + H+ (R04418, EC 1.2.1.60). Catalysed by 5-carboxymethyl-2-hydroxymuconic-semialdehyde dehydrogenase: HM131_18380.
Step 3: 5-Carboxymethyl-2-hydroxymuconate <=> 5-Carboxy-2-oxohept-3-enedioate (R04379, EC 5.3.3.10). Catalysed by 5-carboxymethyl-2-hydroxymuconate isomerase: HM131_18405.
Step 4: 5-Carboxy-2-oxohept-3-enedioate <=> 2-Hydroxyhepta-2,4-dienedioate. 5-Carboxy-2-oxohept-3-enedioate <=> 2-Hydroxyhepta-2,4-dienedioate + CO2 (R04380, EC 4.1.1.68). Catalysed by 5-oxopent-3-ene-1,2,5-tricarboxylate decarboxylase / 2-hydroxyhepta-2,4-diene-1,7-dioate isomerase: HM131_18410, HM131_18415.
Step 5: 2-Hydroxyhepta-2,4-dienedioate <=> 2-Oxohept-3-enedioate. 2-Oxohept-3-enedioate <=> 2-Hydroxyhepta-2,4-dienedioate (R04134, EC 5.3.3.-). Catalysed by 5-oxopent-3-ene-1,2,5-tricarboxylate decarboxylase / 2-hydroxyhepta-2,4-diene-1,7-dioate isomerase: HM131_18410, HM131_18415.

Adenine ribonucleotide degradation, AMP => Urate (module M00958, partly present):
Step 1: AMP <=> IMP. Reaction R00181. No gene is listed for this step.
Step 2: IMP <=> Inosine. IMP + H2O <=> Inosine + Orthophosphate (R01126, EC 3.1.3.5). Catalysed by 5'-nucleotidase: HM131_01485; 5'-nucleotidase / UDP-sugar diphosphatase: HM131_04385.
Step 3: From the substrate of step 1: AMP <=> Adenosine. AMP + H2O <=> Adenosine + Orthophosphate (R00183, EC 3.1.3.5). Catalysed by 5'-nucleotidase: HM131_01485; 5'-nucleotidase / UDP-sugar diphosphatase: HM131_04385.
Step 4: Adenosine <=> Inosine. Adenosine + H2O <=> Inosine + Ammonia (R01560, EC 3.5.4.4). Catalysed by purine-nucleoside/S-methyl-5'-thioadenosine phosphorylase / adenosine deaminase: HM131_12210.
Step 5: Inosine <=> Hypoxanthine. Inosine + Orthophosphate <=> Hypoxanthine + alpha-D-Ribose 1-phosphate (R01863, EC 2.4.2.1). Catalysed by purine-nucleoside phosphorylase: HM131_10190; purine-nucleoside phosphorylase: HM131_07545; purine-nucleoside/S-methyl-5'-thioadenosine phosphorylase / adenosine deaminase: HM131_12210.
Step 6: Hypoxanthine <=> Xanthine. Reaction R01768 or R01769. No gene is listed for this step.
Step 7: Xanthine <=> Urate. Reaction R02103 or R02107. No gene is listed for this step.

Phenylalanine biosynthesis, chorismate => phenylpyruvate => phenylalanine (module M00024, partly present):
Step 1: Chorismate <=> Prephenate (R01715, EC 5.4.99.5). Catalysed by chorismate mutase: HM131_10560; chorismate mutase: HM131_08825; 3-deoxy-7-phosphoheptulonate synthase / chorismate mutase: HM131_07935.
Step 2: Prephenate <=> Phenylpyruvate. Prephenate <=> Phenylpyruvate + H2O + CO2 (R01373, EC 4.2.1.51). Catalysed by prephenate dehydratase: HM131_08830.
Step 3: Phenylpyruvate <=> L-Phenylalanine. L-Phenylalanine + 2-Oxoglutarate <=> Phenylpyruvate + L-Glutamate (R00694, EC 2.6.1.1, 2.6.1.9). Catalysed by aspartate aminotransferase: HM131_10695; histidinol-phosphate aminotransferase: HM131_10565, HM131_18445.

Tyrosine biosynthesis, chorismate => HPP => tyrosine (module M00025, partly present):
Step 1: Chorismate <=> Prephenate. Reaction R01715 (HM131_10560, HM131_08825, HM131_07935), as in step 1 of module M00024.
Step 2: Prephenate <=> 3-(4-Hydroxyphenyl)pyruvate. Prephenate + NAD+ <=> 3-(4-Hydroxyphenyl)pyruvate + CO2 + NADH + H+ (R01728, EC 1.3.1.12). Catalysed by prephenate dehydrogenase: HM131_10570.
Step 3: 3-(4-Hydroxyphenyl)pyruvate <=> L-Tyrosine. L-Tyrosine + 2-Oxoglutarate <=> 3-(4-Hydroxyphenyl)pyruvate + L-Glutamate (R00734, EC 2.6.1.1, 2.6.1.9). Catalysed by aspartate aminotransferase: HM131_10695; histidinol-phosphate aminotransferase: HM131_10565, HM131_18445.

GABA (gamma-Aminobutyrate) shunt (module M00027, partly present):
Step 1: L-Glutamate <=> 4-Aminobutanoate. Reaction R00261. No gene is listed for this step.
Step 2: 4-Aminobutanoate <=> Succinate semialdehyde. 4-Aminobutanoate + 2-Oxoglutarate <=> Succinate semialdehyde + L-Glutamate (R01648, EC 2.6.1.19). Catalysed by 4-aminobutyrate aminotransferase: HM131_20095; 4-aminobutyrate aminotransferase / (S)-3-amino-2-methylpropionate transaminase / 5-aminovalerate transaminase: HM131_05220.
Step 3: Succinate semialdehyde <=> Succinate. Succinate semialdehyde + NAD+ + H2O <=> Succinate + NADH + H+ (R00713, EC 1.2.1.16). Catalysed by succinate-semialdehyde dehydrogenase / glutarate-semialdehyde dehydrogenase: gabD. Alternatively: Succinate semialdehyde + NADP+ + H2O <=> Succinate + NADPH + H+ (R00714, EC 1.2.1.16, 1.2.1.79). Catalysed by succinate-semialdehyde dehydrogenase / glutarate-semialdehyde dehydrogenase: gabD.

Histidine degradation, histidine => N-formiminoglutamate => glutamate (module M00045, partly present):
Step 1: L-Histidine <=> Urocanate. L-Histidine <=> Urocanate + Ammonia (R01168, EC 4.3.1.3). Catalysed by histidine ammonia-lyase: HM131_04410.
Step 2: Urocanate <=> 4-Imidazolone-5-propanoate. 4-Imidazolone-5-propanoate <=> Urocanate + H2O (R02914, EC 4.2.1.49). Catalysed by urocanate hydratase: HM131_04415.
Step 3: 4-Imidazolone-5-propanoate <=> N-Formimino-L-glutamate. 4-Imidazolone-5-propanoate + H2O <=> N-Formimino-L-glutamate (R02288, EC 3.5.2.7). Catalysed by imidazolonepropionase: HM131_04420.
Step 4: N-Formimino-L-glutamate <=> N-Formyl-L-glutamate. Reaction R02286. No gene is listed for this step.
Step 5: N-Formyl-L-glutamate <=> L-Glutamate. Reaction R00525. No gene is listed for this step.

Propanoyl-CoA metabolism, propanoyl-CoA => succinyl-CoA (module M00741, partly present):
Step 1: Propanoyl-CoA <=> (S)-Methylmalonyl-CoA. ATP + Propanoyl-CoA + HCO3- <=> ADP + Orthophosphate + (S)-Methylmalonyl-CoA (R01859, EC 6.4.1.3). Catalysed by propionyl-CoA carboxylase beta subunit: HM131_09885.
Step 2: (S)-Methylmalonyl-CoA <=> (R)-Methylmalonyl-CoA. (R)-Methylmalonyl-CoA <=> (S)-Methylmalonyl-CoA (R02765, EC 5.1.99.1). Catalysed by methylmalonyl-CoA/ethylmalonyl-CoA epimerase: HM131_20365.
Step 3: (R)-Methylmalonyl-CoA <=> Succinyl-CoA (R00833, EC 5.4.99.2). Catalysed by methylmalonyl-CoA mutase, N-terminal domain: HM131_09875; methylmalonyl-CoA mutase, C-terminal domain: HM131_09880.

Isoleucine biosynthesis, pyruvate => 2-oxobutanoate (module M00535, partly present):
Step 1: Pyruvate <=> (R)-2-Methylmalate. Reaction R07399. No gene is listed for this step.
Step 2: (R)-2-Methylmalate <=> 2-Methylmaleate. (R)-2-Methylmalate <=> 2-Methylmaleate + H2O (R03896, EC 4.2.1.35). Catalysed by 3-isopropylmalate/(R)-2-methylmalate dehydratase large subunit: HM131_14455; 3-isopropylmalate/(R)-2-methylmalate dehydratase small subunit: HM131_14450.
Step 3: 2-Methylmaleate <=> D-erythro-3-Methylmalate. 2-Methylmaleate + H2O <=> D-erythro-3-Methylmalate (R03898, EC 4.2.1.35). Catalysed by 3-isopropylmalate/(R)-2-methylmalate dehydratase large subunit: HM131_14455; 3-isopropylmalate/(R)-2-methylmalate dehydratase small subunit: HM131_14450.
Step 4: D-erythro-3-Methylmalate <=> 2-Oxobutanoate. 2-Oxobutanoate + CO2 + NADH + H+ <=> D-erythro-3-Methylmalate + NAD+ (R00994, EC 1.1.1.85). Catalysed by 3-isopropylmalate dehydrogenase: HM131_14460.

Guanine ribonucleotide degradation, GMP => Urate (module M00959, partly present):
Step 1: GMP <=> Guanosine. GMP + H2O <=> Guanosine + Orthophosphate (R01227, EC 3.1.3.5). Catalysed by 5'-nucleotidase: HM131_01485; 5'-nucleotidase / UDP-sugar diphosphatase: HM131_04385.
Step 2: Guanosine <=> Guanine. Guanosine + Orthophosphate <=> Guanine + alpha-D-Ribose 1-phosphate (R02147, EC 2.4.2.1). Catalysed by purine-nucleoside phosphorylase: HM131_10190; purine-nucleoside phosphorylase: HM131_07545; purine-nucleoside/S-methyl-5'-thioadenosine phosphorylase / adenosine deaminase: HM131_12210.
Step 3: Guanine <=> Xanthine. Guanine + H2O <=> Xanthine + Ammonia (R01676, EC 3.5.4.3). Catalysed by guanine deaminase: HM131_01520.
Step 4: Xanthine <=> Urate. Reaction R02103 or R02107. No gene is listed for this step.

Sulfoquinovosyldiacylglycerol (SQDG) biosynthesis, glucose-1P => SQDG (module M01048, partly present):
Step 1: D-Glucose 1-phosphate <=> UDP-glucose. Reaction R00289 (HM131_05100, HM131_06640), as in step 1 of module M00854.
Step 2: UDP-glucose <=> UDP-6-sulfoquinovose. UDP-glucose + Sulfite <=> UDP-6-sulfoquinovose + H2O (R05775, EC 3.13.1.1). Catalysed by UDP-sulfoquinovose synthase: HM131_11115.
Step 3: UDP-6-sulfoquinovose + 1,2-Diacyl-sn-glycerol <=> Sulfoquinovosyldiacylglycerol. UDP-6-sulfoquinovose + 1,2-Diacyl-sn-glycerol <=> Sulfoquinovosyldiacylglycerol + UDP (R06867). Catalysed by sulfoquinovosyltransferase: HM131_11110.

Glycogen degradation, glycogen => glucose-6P (module M00855, partly present):
Step 1: Starch <=> D-Glucose 1-phosphate. Starch + Orthophosphate <=> Amylose + D-Glucose 1-phosphate (R02111, EC 2.4.1.1). Catalysed by glycogen phosphorylase: HM131_02465; pullulanase: HM131_10095.
Step 2: D-Glucose 1-phosphate <=> D-Glucose 6-phosphate (R08639, EC 5.4.2.2). Catalysed by phosphoglucomutase: HM131_04710.

GDP-Man biosynthesis, Fru-6P => GDP-Man (module M01000, partly present):
Step 1: D-Fructose 6-phosphate <=> D-Mannose 6-phosphate. D-Mannose 6-phosphate <=> D-Fructose 6-phosphate (R00772, EC 5.3.1.8). Catalysed by mannose-6-phosphate isomerase: HM131_04705.
Step 2: D-Mannose 6-phosphate <=> D-Mannose 1-phosphate. Reaction R01818. No gene is listed for this step.
Step 3: D-Mannose 1-phosphate <=> GDP-mannose. GTP + D-Mannose 1-phosphate <=> Diphosphate + GDP-mannose (R00885, EC 2.7.7.13). Catalysed by mannose-1-phosphate guanylyltransferase: HM131_05370.

Further reactions:
Propenoyl-CoA <=> Propanoyl-CoA. Propanoyl-CoA + NADP+ <=> Propenoyl-CoA + NADPH + H+ (R00919, EC 1.3.1.-). Catalysed by acrylyl-CoA reductase (NADPH): HM131_16830, HM131_17745.
Catechol <=> 2-Hydroxymuconate semialdehyde. Catechol + Oxygen <=> 2-Hydroxymuconate semialdehyde (R00816, EC 1.13.11.2). Catalysed by catechol 2,3-dioxygenase: HM131_12985.
Acetaldehyde <=> Acetyl-CoA. Acetaldehyde + CoA + NAD+ <=> Acetyl-CoA + NADH + H+ (R00228, EC 1.2.1.10). Catalysed by acetaldehyde dehydrogenase (acetylating): HM131_05470; acetaldehyde dehydrogenase / alcohol dehydrogenase: HM131_18835.
4-Methylcatechol <=> 2-Hydroxy-5-methyl-cis,cis-muconic semialdehyde. 4-Methylcatechol + Oxygen <=> 2-Hydroxy-5-methyl-cis,cis-muconic semialdehyde (R05295, EC 1.13.11.2). Catalysed by catechol 2,3-dioxygenase: HM131_12985.
3-Oxo-OPC8-CoA <=> OPC6-CoA. OPC6-CoA + Acetyl-CoA <=> CoA + 3-Oxo-OPC8-CoA (R07891, EC 2.3.1.16). Catalysed by acetyl-CoA acyltransferase: HM131_02750, HM131_07315.
3-Oxo-OPC6-CoA <=> OPC4-CoA. OPC4-CoA + Acetyl-CoA <=> CoA + 3-Oxo-OPC6-CoA (R07895, EC 2.3.1.16). Catalysed by acetyl-CoA acyltransferase: HM131_02750, HM131_07315.
3-Oxo-OPC4-CoA <=> (+)-7-Isojasmonic acid CoA. (+)-7-Isojasmonic acid CoA + Acetyl-CoA <=> CoA + 3-Oxo-OPC4-CoA (R07899, EC 2.3.1.16). Catalysed by acetyl-CoA acyltransferase: HM131_02750, HM131_07315.
(2S)-Ethylmalonyl-CoA <=> (2R)-Ethylmalonyl-CoA (R09979, EC 5.1.99.1). Catalysed by methylmalonyl-CoA/ethylmalonyl-CoA epimerase: HM131_20365.
2-Oxoglutarate <=> L-Glutamate. L-Glutamate + NADP+ + H2O <=> 2-Oxoglutarate + Ammonia + NADPH + H+ (R00248, EC 1.4.1.13, 1.4.1.3). Catalysed by glutamate dehydrogenase (NAD(P)+): HM131_17135; glutamate synthase (NADPH) large chain: HM131_02500; glutamate synthase (NADPH) small chain: HM131_02505.
D-Erythrose 4-phosphate + Glycerone phosphate <=> Sedoheptulose 1,7-bisphosphate. Sedoheptulose 1,7-bisphosphate <=> Glycerone phosphate + D-Erythrose 4-phosphate (R01829, EC 4.1.2.13). Catalysed by fructose-bisphosphate aldolase, class I: HM131_17735; fructose-bisphosphate aldolase, class II: HM131_04020; fructose-bisphosphate aldolase, class I: HM131_17975.
15-cis-Phytoene <=> all-trans-Phytofluene. 15-cis-Phytoene + Acceptor <=> all-trans-Phytofluene + Reduced acceptor (R09692, EC 1.3.99.28, 1.3.99.29, 1.3.99.31). Catalysed by phytoene desaturase: HM131_12860.
all-trans-Phytofluene <=> all-trans-zeta-Carotene. all-trans-Phytofluene + Acceptor <=> all-trans-zeta-Carotene + Reduced acceptor (R04787, EC 1.3.99.28, 1.3.99.29, 1.3.99.31). Catalysed by phytoene desaturase: HM131_12860.
all-trans-zeta-Carotene <=> all-trans-Neurosporene. all-trans-zeta-Carotene + Reduced acceptor + Oxygen <=> all-trans-Neurosporene + 2 H2O + Acceptor (R04798, EC 1.3.99.26, 1.3.99.28, 1.3.99.31). Catalysed by phytoene desaturase: HM131_12860.
all-trans-Neurosporene <=> Lycopene. all-trans-Neurosporene + Reduced acceptor + Oxygen <=> Lycopene + Acceptor + 2 H2O (R04800, EC 1.3.99.26, 1.3.99.31). Catalysed by phytoene desaturase: HM131_12860.
Hydroxypyruvate <=> D-Glycerate. D-Glycerate + NAD+ <=> Hydroxypyruvate + NADH + H+ (R01388, EC 1.1.1.26). Catalysed by glyoxylate reductase: HM131_07480.
D-Glycerate <=> 2-Phospho-D-glycerate. D-Glycerate + ATP <=> 2-Phospho-D-glycerate + ADP (R08572, EC 2.7.1.165). Catalysed by glycerate 2-kinase: HM131_04600, HM131_05835, HM131_18345.
2-Phosphoglycolate <=> Glycolate. 2-Phosphoglycolate + H2O <=> Glycolate + Orthophosphate (R01334, EC 3.1.3.18). Catalysed by phosphoglycolate phosphatase: HM131_14030.
Glycolate + Oxygen <=> Glyoxylate + Hydrogen peroxide (R00475, EC 1.1.3.15). Catalysed by glycolate dehydrogenase FAD-linked subunit: HM131_04555, HM131_06275, HM131_17600; glycolate dehydrogenase FAD-binding subunit: HM131_17610; glycolate dehydrogenase iron-sulfur subunit: HM131_04560, HM131_06270, HM131_17605.
Uridine <=> alpha-D-Ribose 1-phosphate. Uridine + Orthophosphate <=> Uracil + alpha-D-Ribose 1-phosphate (R01876, EC 2.4.2.2, 2.4.2.3). Catalysed by pyrimidine-nucleoside phosphorylase: deoA (HM131_10195); uridine phosphorylase: HM131_17315.
2-Methoxy-6-all-trans-polyprenyl-1,4-benzoquinol <=> 5-Methoxy-2-methyl-3-(all-trans-polyprenyl)benzene-1,4-diol. S-Adenosyl-L-methionine + 2-Methoxy-6-all-trans-polyprenyl-1,4-benzoquinol <=> S-Adenosyl-L-homocysteine + 5-Methoxy-2-methyl-3-(all-trans-polyprenyl)benzene-1,4-diol (R09737, EC 2.1.1.201). Catalysed by demethylmenaquinone methyltransferase / 2-methoxy-6-polyprenyl-1,4-benzoquinol methylase: HM131_10535.
Xylitol <=> D-Xylulose. Xylitol + NAD+ <=> D-Xylulose + NADH + H+ (R01896, EC 1.1.1.14). Catalysed by L-iditol 2-dehydrogenase: HM131_00050, HM131_00055, HM131_20500, HM131_20505.
2-(1,2-Epoxy-1,2-dihydrophenyl)acetyl-CoA <=> 2-Oxepin-2(3H)-ylideneacetyl-CoA (R09837, EC 5.3.3.18). Catalysed by 2-(1,2-epoxy-1,2-dihydrophenyl)acetyl-CoA isomerase: HM131_15230, HM131_16925.
3-Oxo-5,6-dehydrosuberyl-CoA <=> 5-Carboxy-2-pentenoyl-CoA. 3-Oxo-5,6-dehydrosuberyl-CoA + CoA <=> 5-Carboxy-2-pentenoyl-CoA + Acetyl-CoA (R09839, EC 2.3.1.223). Catalysed by 2-(1,2-epoxy-1,2-dihydrophenyl)acetyl-CoA isomerase: HM131_15230, HM131_16925.
(3S)-3-Hydroxyadipyl-CoA <=> 3-Oxoadipyl-CoA. (3S)-3-Hydroxyadipyl-CoA + NAD+ <=> 3-Oxoadipyl-CoA + NADH + H+ (R06941, EC 1.1.1.157). Catalysed by 3-hydroxybutyryl-CoA dehydrogenase: HM131_03970, HM131_08555, HM131_16950.
3-Oxoadipyl-CoA <=> Succinyl-CoA. Succinyl-CoA + Acetyl-CoA <=> CoA + 3-Oxoadipyl-CoA (R00829, EC 2.3.1.16). Catalysed by acetyl-CoA acyltransferase: HM131_02750, HM131_07315.
L-Galactose <=> L-Galactono-1,4-lactone. L-Galactose + NAD+ <=> L-Galactono-1,4-lactone + NADH + H+ (R07675, EC 1.1.1.122). Catalysed by D-threo-aldose 1-dehydrogenase: HM131_02040.
Oxaloacetate <=> L-Aspartate. L-Aspartate + 2-Oxoglutarate <=> Oxaloacetate + L-Glutamate (R00355, EC 2.6.1.1). Catalysed by aspartate aminotransferase: HM131_10695.
N-Acetyl-L-citrulline <=> L-Citrulline. N-Acetyl-L-citrulline + H2O <=> Acetate + L-Citrulline (R09107, EC 3.5.1.16). Catalysed by acetylornithine deacetylase: HM131_18700.
Anthraniloyl-CoA <=> 2-Methylquinolin-4-ol. Anthraniloyl-CoA + 2 Malonyl-CoA <=> 2-Methylquinolin-4-ol + 3 CO2 + 3 CoA (R12049, EC 2.3.1.-). Catalysed by acyl carrier protein: HM131_11940.
Indoleglycerol phosphate <=> Indole. Indoleglycerol phosphate <=> Indole + D-Glyceraldehyde 3-phosphate (R02340, EC 4.2.1.20). Catalysed by tryptophan synthase alpha chain: HM131_16370; tryptophan synthase beta chain: HM131_16375.
2,3,4,5-Tetrahydrodipicolinate <=> LL-2,6-Diaminoheptanedioate. LL-2,6-Diaminoheptanedioate + 2-Oxoglutarate <=> 2,3,4,5-Tetrahydrodipicolinate + L-Glutamate + H2O (R07613, EC 2.6.1.83). Catalysed by LL-diaminopimelate aminotransferase: HM131_13210.
Acetate <=> Acetyl-CoA. ATP + Acetate + CoA <=> AMP + Diphosphate + Acetyl-CoA (R00235, EC 6.2.1.1). Catalysed by acetyl-CoA synthetase: HM131_01015, HM131_11145, HM131_16615.
5,10-Methylenetetrahydrofolate <=> 5-Methyltetrahydrofolate. 5-Methyltetrahydrofolate + NAD+ <=> 5,10-Methylenetetrahydrofolate + NADH + H+ (R07168, EC 1.5.1.54). Catalysed by methionine synthase / methylenetetrahydrofolate reductase (NADH): HM131_20190.
D-Glyceraldehyde 3-phosphate <=> 3-Phospho-D-glycerate. D-Glyceraldehyde 3-phosphate + NADP+ + H2O <=> 3-Phospho-D-glycerate + NADPH + H+ (R01058, EC 1.2.1.9). Catalysed by glyceraldehyde-3-phosphate dehydrogenase (NADP+): HM131_18990.
Thiamin monophosphate <=> Thiamine. Thiamin monophosphate + H2O <=> Thiamine + Orthophosphate (R02135, EC 3.1.3.1). Catalysed by alkaline phosphatase: HM131_02080, HM131_14310, HM131_17375.
Thiamine <=> Thiamin diphosphate. ATP + Thiamine <=> AMP + Thiamin diphosphate (R00619, EC 2.7.6.2). Catalysed by thiamine pyrophosphokinase: HM131_12025.
UDP-N-acetyl-alpha-D-glucosamine <=> UDP-2-acetamido-4-dehydro-2,6-dideoxyglucose. UDP-N-acetyl-alpha-D-glucosamine <=> UDP-2-acetamido-4-dehydro-2,6-dideoxyglucose + H2O (R10266, EC 4.2.1.135). Catalysed by UDP-N-acetylglucosamine 4,6-dehydratase: HM131_05095.
2-trans,6-trans-Farnesal <=> Farnesoic acid. 2-trans,6-trans-Farnesal + NAD+ + H2O <=> Farnesoic acid + NADH + H+ (R08146, EC 1.2.1.3). Catalysed by aldehyde dehydrogenase (NAD+): HM131_09930, HM131_12570.
3-Ureidopropionate <=> beta-Alanine. 3-Ureidopropionate + H2O <=> beta-Alanine + CO2 + Ammonia (R00905, EC 3.5.1.6). Catalysed by beta-ureidopropionase / N-carbamoyl-L-amino-acid hydrolase: HM131_02120.
(R)-3-Ureidoisobutyrate <=> (R)-3-Amino-2-methylpropanoate. (R)-3-Ureidoisobutyrate + H2O <=> (R)-3-Amino-2-methylpropanoate + CO2 + Ammonia (R04666, EC 3.5.1.6). Catalysed by beta-ureidopropionase / N-carbamoyl-L-amino-acid hydrolase: HM131_02120.
Carbamoyl phosphate <=> N-Carbamoyl-L-aspartate. Carbamoyl phosphate + L-Aspartate <=> Orthophosphate + N-Carbamoyl-L-aspartate (R01397, EC 2.1.3.2). Catalysed by aspartate carbamoyltransferase catalytic subunit: HM131_12155.
N-Carbamoyl-L-aspartate <=> (S)-Dihydroorotate. (S)-Dihydroorotate + H2O <=> N-Carbamoyl-L-aspartate (R01993, EC 3.5.2.3). Catalysed by dihydroorotase: HM131_12150.
(S)-Dihydroorotate <=> Orotate. (S)-Dihydroorotate + NAD+ <=> Orotate + H+ + NADH (R01869, EC 1.3.1.14). Catalysed by dihydroorotate dehydrogenase electron transfer subunit: HM131_12135.
Orotate + 5-Phospho-alpha-D-ribose 1-diphosphate <=> Orotidine 5'-phosphate. Orotidine 5'-phosphate + Diphosphate <=> Orotate + 5-Phospho-alpha-D-ribose 1-diphosphate (R01870, EC 2.4.2.10). Catalysed by orotate phosphoribosyltransferase: HM131_12120.
Orotidine 5'-phosphate <=> UMP. Orotidine 5'-phosphate <=> UMP + CO2 (R00965, EC 4.1.1.23). Catalysed by orotidine-5'-phosphate decarboxylase: HM131_12125.
Dethiobiotin <=> Biotin. Dethiobiotin + Sulfur donor + 2 S-Adenosyl-L-methionine + 2 e- + 2 H+ <=> Biotin + 2 L-Methionine + 2 5'-Deoxyadenosine (R01078, EC 2.8.1.6). Catalysed by biotin synthase: HM131_14010.
L-Threonine <=> 2-Oxobutanoate. L-Threonine <=> 2-Oxobutanoate + Ammonia (R00996, EC 4.3.1.19). Catalysed by threonine dehydratase: eutB (HM131_02790), HM131_14445.
7,8-Dihydroneopterin 3'-triphosphate <=> 6-Pyruvoyltetrahydropterin. 7,8-Dihydroneopterin 3'-triphosphate <=> 6-Pyruvoyltetrahydropterin + Triphosphate (R04286, EC 4.2.3.12). Catalysed by 6-pyruvoyltetrahydropterin/6-carboxytetrahydropterin synthase: HM131_16285.
(2S)-3-Sulfolactaldehyde <=> (S)-3-Sulfolactate. (2S)-3-Sulfolactaldehyde + NADP+ + H2O <=> (S)-3-Sulfolactate + NADPH + H+ (R11678, EC 1.2.1.97). Catalysed by 3-sulfolactaldehyde dehydrogenase: HM131_15620.
(2R)-O-Phospho-3-sulfolactate <=> (2R)-3-Sulfolactate. (2R)-O-Phospho-3-sulfolactate + H2O <=> (2R)-3-Sulfolactate + Orthophosphate (R05789, EC 3.1.3.71). Catalysed by 2-phosphosulfolactate phosphatase: HM131_16935.
(2R)-3-Sulfolactate <=> 3-Sulfopyruvate. (2R)-3-Sulfolactate + NAD+ <=> 3-Sulfopyruvate + NADH + H+ (R07136, EC 1.1.1.37). Catalysed by malate dehydrogenase: HM131_05500, HM131_08205.
L-Arginine <=> L-Ornithine + Urea. L-Arginine + H2O <=> L-Ornithine + Urea (R00551, EC 3.5.3.1). Catalysed by arginase: HM131_00145.
L-Tyrosine <=> 3-(4-Hydroxyphenyl)pyruvate. L-Tyrosine + H2O + Oxygen <=> 3-(4-Hydroxyphenyl)pyruvate + Ammonia + Hydrogen peroxide (R00729, EC 1.4.3.2). Catalysed by L-amino-acid oxidase: HM131_05610, HM131_13795.
Propanoyl-CoA <=> Propenoyl-CoA. Electron-transferring flavoprotein + Propanoyl-CoA <=> Reduced electron-transferring flavoprotein + Propenoyl-CoA (R04432, EC 1.3.8.1). Catalysed by butyryl-CoA dehydrogenase: HM131_03980.
3-Oxopropanoate <=> Acetyl-CoA. 3-Oxopropanoate + CoA + NAD+ <=> Acetyl-CoA + CO2 + NADH + H+ (R00705, EC 1.2.1.18, 1.2.1.27). Catalysed by malonate-semialdehyde dehydrogenase (acetylating) / methylmalonate-semialdehyde dehydrogenase: HM131_18535.
3-Oxopropanoate <=> Acetyl-CoA. 3-Oxopropanoate + CoA + NADP+ <=> Acetyl-CoA + CO2 + NADPH + H+ (R00706, EC 1.2.1.18). Catalysed by malonate-semialdehyde dehydrogenase (acetylating) / methylmalonate-semialdehyde dehydrogenase: HM131_18535.
O-Phospho-L-homoserine <=> L-Threonine. O-Phospho-L-homoserine + H2O <=> L-Threonine + Orthophosphate (R01466, EC 4.2.3.1). Catalysed by threonine synthase: HM131_04680.
Ascorbate <=> L-Ascorbate 6-phosphate. Protein N(pi)-phospho-L-histidine + Ascorbate <=> Protein histidine + L-Ascorbate 6-phosphate (R07671, EC 2.7.1.194). Catalysed by ascorbate PTS system EIIB component: HM131_05290; ascorbate PTS system EIIC component: HM131_05285.
Acetoacetate <=> (R)-3-Hydroxybutanoate. (R)-3-Hydroxybutanoate + NAD+ <=> Acetoacetate + NADH + H+ (R01361, EC 1.1.1.30). Catalysed by 3-hydroxybutyrate dehydrogenase: HM131_01730.
L-Serine <=> Pyruvate. L-Serine <=> Pyruvate + Ammonia (R00220, EC 4.3.1.17, 4.3.1.19). Catalysed by L-serine dehydratase: HM131_11970, HM131_11975; threonine dehydratase: eutB, HM131_14445.
3-Aminopropanal <=> beta-Alanine. 3-Aminopropanal + NAD+ + H2O <=> beta-Alanine + NADH + H+ (R00904, EC 1.2.1.3). Catalysed by aldehyde dehydrogenase (NAD+): HM131_09930, HM131_12570.
Decaprenol phosphate + UDP-N-acetyl-D-glucosamine <=> GlcNAc-pyrophosphoryldecaprenol. UDP-N-acetyl-D-glucosamine + Decaprenol phosphate <=> UMP + GlcNAc-pyrophosphoryldecaprenol (R12075, EC 2.7.8.35). Catalysed by UDP-GlcNAc:undecaprenyl-phosphate/decaprenyl-phosphate GlcNAc-1-phosphate transferase: HM131_04760, HM131_06535.
S-Adenosyl-L-methionine <=> S-Adenosyl-L-homocysteine. S-Adenosyl-L-methionine + DNA cytosine <=> S-Adenosyl-L-homocysteine + 5-Methylcytosine in DNA (R04858, EC 2.1.1.37). Catalysed by DNA (cytosine-5)-methyltransferase 1: HM131_01880.
1D-myo-Inositol 3-phosphate <=> myo-Inositol. 1D-myo-Inositol 3-phosphate + H2O <=> myo-Inositol + Orthophosphate (R01187, EC 3.1.3.25). Catalysed by myo-inositol-1(or 4)-monophosphatase: HM131_12520.
N4-Acetylaminobutanal <=> 4-Acetamidobutanoate. N4-Acetylaminobutanal + NAD+ + H2O <=> 4-Acetamidobutanoate + NADH + H+ (R05050, EC 1.2.1.3). Catalysed by aldehyde dehydrogenase (NAD+): HM131_09930, HM131_12570.
1-Acyl-sn-glycerol 3-phosphate <=> Phosphatidate. Phosphatidate + CoA <=> 1-Acyl-sn-glycerol 3-phosphate + Acyl-CoA (R02241, EC 2.3.1.51). Catalysed by 1-acyl-sn-glycerol-3-phosphate acyltransferase: HM131_10460.
[Lipoyl-carrier protein E2]-N6-octanoyl-L-lysine <=> Enzyme N6-(dihydrolipoyl)lysine. [Lipoyl-carrier protein E2]-N6-octanoyl-L-lysine + [Fe-S] cluster scaffold protein carrying a [4Fe-4S]2+ cluster + 2 S-Adenosyl-L-methionine + 2 Reduced [2Fe-2S] ferredoxin + 8 H+ <=> Enzyme N6-(dihydrolipoyl)lysine + [Fe-S] cluster scaffold protein + 2 Hydrogen sulfide + 4 Fe2+ + 2 L-Methionine + 2 5'-Deoxyadenosine + 2 Oxidized [2Fe-2S] ferredoxin (R12423, EC 2.8.1.8). Catalysed by lipoyl synthase: HM131_15750.
2,5-Dioxopentanoate <=> 2-Oxoglutarate. 2,5-Dioxopentanoate + NADP+ + H2O <=> 2-Oxoglutarate + NADPH + H+ (R00264, EC 1.2.1.3). Catalysed by aldehyde dehydrogenase (NAD+): HM131_09930, HM131_12570.
Ectoine <=> N(alpha)-Acetyl-L-2,4-diaminobutyrate. Ectoine + H2O <=> N(alpha)-Acetyl-L-2,4-diaminobutyrate (R09800, EC 3.5.4.44). Catalysed by ectoine hydrolase: HM131_02830.
3-Phospho-D-glycerate <=> 3-Phosphonooxypyruvate. 3-Phospho-D-glycerate + NAD+ <=> 3-Phosphonooxypyruvate + NADH + H+ (R01513, EC 1.1.1.95). Catalysed by D-3-phosphoglycerate dehydrogenase / 2-oxoglutarate reductase: HM131_01340.
alpha-D-Glucose 6-phosphate <=> D-Glucose 1-phosphate. D-Glucose 1-phosphate <=> alpha-D-Glucose 6-phosphate (R00959, EC 5.4.2.2). Catalysed by phosphoglucomutase: HM131_04710.
Phosphatidate <=> CDP-diacylglycerol. CTP + Phosphatidate <=> Diphosphate + CDP-diacylglycerol (R01799, EC 2.7.7.41). Catalysed by phosphatidate cytidylyltransferase: HM131_11750.
L-Arogenate <=> L-Phenylalanine. L-Arogenate <=> L-Phenylalanine + H2O + CO2 (R00691, EC 4.2.1.51). Catalysed by prephenate dehydratase: HM131_08830.
L-Glutamate 5-semialdehyde <=> L-Glutamate. L-Glutamate 5-semialdehyde + NADP+ + H2O <=> L-Glutamate + NADPH + H+ (R13148, EC 1.2.1.88). Catalysed by 1-pyrroline-5-carboxylate dehydrogenase: HM131_02350, HM131_17790.
Betaine <=> N,N-Dimethylglycine. Betaine + L-Homocysteine <=> N,N-Dimethylglycine + L-Methionine (R02821, EC 2.1.1.5). Catalysed by betaine-homocysteine S-methyltransferase: HM131_17460.
Hexadecanoic acid <=> Palmitoyl-CoA. ATP + Hexadecanoic acid + CoA <=> AMP + Palmitoyl-CoA + Diphosphate (R01280, EC 6.2.1.3). Catalysed by long-chain-fatty-acid---CoA ligase: HM131_05630, HM131_08385, HM131_08610, HM131_15000.
D-Ribose 5-phosphate <=> 5-Phospho-alpha-D-ribose 1-diphosphate. ATP + D-Ribose 5-phosphate <=> AMP + 5-Phospho-alpha-D-ribose 1-diphosphate (R01049, EC 2.7.6.1). Catalysed by ribose-phosphate pyrophosphokinase: HM131_00815, HM131_18685.
D-Ribose 5-phosphate + D-Glyceraldehyde 3-phosphate + L-Glutamine <=> Pyridoxal phosphate. D-Ribose 5-phosphate + D-Glyceraldehyde 3-phosphate + L-Glutamine <=> Pyridoxal phosphate + L-Glutamate + 3 H2O + Orthophosphate (R10089, EC 4.3.3.6). Catalysed by pyridoxal 5'-phosphate synthase pdxS subunit: HM131_01130; pyridoxal 5'-phosphate synthase pdxT subunit: HM131_01125.
2-Oxoadipate <=> Glutaryl-CoA. 2-Oxoadipate + CoA + NAD+ <=> Glutaryl-CoA + CO2 + NADH + H+ (R01933, EC 1.2.1.-). Catalysed by dihydrolipoyl dehydrogenase: HM131_09835, HM131_12600; 2-oxoglutarate dehydrogenase E2 component (dihydrolipoamide succinyltransferase): HM131_15715.
Cadaverine <=> N-Hydroxycadaverine. Cadaverine + FADH2 + Oxygen <=> N-Hydroxycadaverine + FAD + H2O (R13598, EC 1.14.13.-). Catalysed by putrescine/cadaverine/1,3-diaminopropane N-hydroxylase: HM131_01005, HM131_02990, HM131_07085.
Malonyl-[acyl-carrier protein] + Hexadecanoyl-[acp] <=> 3-Oxostearoyl-[acp]. Hexadecanoyl-[acp] + Malonyl-[acyl-carrier protein] <=> 3-Oxostearoyl-[acp] + Acyl-carrier protein + CO2 (R07762, EC 2.3.1.179). Catalysed by 3-oxoacyl-[acyl-carrier-protein] synthase II: HM131_14765.
3-Oxostearoyl-[acp] <=> (3R)-3-Hydroxyoctadecanoyl-[acyl-carrier protein]. 3-Oxostearoyl-[acp] + NADPH + H+ <=> (3R)-3-Hydroxyoctadecanoyl-[acyl-carrier protein] + NADP+ (R07763, EC 1.1.1.100). Catalysed by 3-oxoacyl-[acyl-carrier protein] reductase: HM131_05955, HM131_06285, HM131_08080, HM131_08520, HM131_11585, HM131_11945, HM131_14190, HM131_19880.
(3R)-3-Hydroxyoctadecanoyl-[acyl-carrier protein] <=> (2E)-Octadecenoyl-[acp]. (3R)-3-Hydroxyoctadecanoyl-[acyl-carrier protein] <=> (2E)-Octadecenoyl-[acp] + H2O (R07764, EC 2.3.1.-, 4.2.1.-). Catalysed by 3-hydroxyacyl-[acyl-carrier-protein] dehydratase: HM131_04255.
(2E)-Octadecenoyl-[acp] <=> Octadecanoyl-[acyl-carrier protein]. (2E)-Octadecenoyl-[acp] + NADH + H+ <=> Octadecanoyl-[acyl-carrier protein] + NAD+ (R07765, EC 1.3.1.9). Catalysed by enoyl-[acyl-carrier protein] reductase I: HM131_14615, HM131_17145.
Octanoic acid <=> [Lipoyl-carrier protein E2]-N6-octanoyl-L-lysine. ATP + Octanoic acid + Lipoyl-carrier protein E2 <=> [Lipoyl-carrier protein E2]-N6-octanoyl-L-lysine + AMP + Diphosphate (R12429, EC 6.3.1.20). Catalysed by lipoate---protein ligase: HM131_15005.
Retinol <=> Retinal. Retinol + NAD+ <=> Retinal + NADH + H+ (R02124, EC 1.1.1.1). Catalysed by S-(hydroxymethyl)glutathione dehydrogenase / alcohol dehydrogenase: HM131_17430.
CoA <=> Acyl-carrier protein. CoA + Apo-[acyl-carrier protein] <=> Adenosine 3',5'-bisphosphate + Acyl-carrier protein (R01625, EC 2.7.8.7). Catalysed by holo-[acyl-carrier protein] synthase: HM131_19335.
Butanoyl-CoA <=> Acetoacetyl-CoA. Butanoyl-CoA + Acetoacetate <=> Butanoic acid + Acetoacetyl-CoA (R01365, EC 2.8.3.9). Catalysed by acetate CoA/acetoacetate CoA-transferase alpha subunit: HM131_02925; acetate CoA/acetoacetate CoA-transferase beta subunit: HM131_02930.
Acetoacetyl-CoA <=> Acetoacetate. Succinyl-CoA + Acetoacetate <=> Succinate + Acetoacetyl-CoA (R00410, EC 2.8.3.5). Catalysed by 3-oxoacid CoA-transferase subunit A: HM131_01720, HM131_08525; 3-oxoacid CoA-transferase subunit B: HM131_01725.
Acetoacetyl-CoA <=> Acetoacetate. Acetoacetyl-CoA + Acetate <=> Acetoacetate + Acetyl-CoA (R01359, EC 2.8.3.8). Catalysed by acetate CoA/acetoacetate CoA-transferase alpha subunit: HM131_02925; acetate CoA/acetoacetate CoA-transferase beta subunit: HM131_02930.
Acetoacetyl-CoA <=> (S)-3-Hydroxybutanoyl-CoA. (S)-3-Hydroxybutanoyl-CoA + NADP+ <=> Acetoacetyl-CoA + NADPH + H+ (R01976, EC 1.1.1.157). Catalysed by 3-hydroxybutyryl-CoA dehydrogenase: HM131_03970, HM131_08555, HM131_16950.
